One subsystem of Path2Models BMID000000141634, a genome-scale metabolic model of Shewanella baltica (strain OS155 / ATCC BAA-1091): 3 reactions and 3 genes.
The model assigns no subsystems; reactions are grouped by the KEGG pathway of their KEGG reaction, so a group may be only a fragment of its pathway. Arrows are two-way because the pipeline did not curate directions.

1. acetaldehyde:NAD+ oxidoreductase (CoA-acetylating), EC 1.2.1.10
   H(+) + NADH(2-) + acetyl-CoA(4-) <=> CoA + acetaldehyde + NAD(+)  (intracellular)
   Genes: Sbal_1922 or MetaCyc_GCTA_3439_MONOMER or MetaCyc_GCTA_3464_MONOMER
   KEGG R00228

2. R05297, EC 4.2.1.132, 4.2.1.80
   2-Hydroxy-cis-hex-2,4-dienoate + H2O <=> 4-hydroxy-2-oxohexanoate  (intracellular)
   KEGG R05297, R05864

3. R05298, EC 4.1.3.-, 4.1.3.39
   pyruvate + propanal <=> 4-hydroxy-2-oxohexanoate  (intracellular)
   KEGG R05298

Subsystem: Xylene degradation